Pathway: Monobactam biosynthesis - Enterococcus faecium T110
KEGG pathway eft00261
Organism: Enterococcus faecium T110 (Prokaryotes > Bacteria > Bacilli > Enterococcus)
The steps and any description are KEGG's general ones. This genome's genes are matched to them by orthology.
Class: Metabolism > Biosynthesis of other secondary metabolites

Reactions
- L-Aspartate => 4-Phospho-L-aspartate. ATP + L-Aspartate <=> ADP + 4-Phospho-L-aspartate (R00480, EC 2.7.2.4). Catalysed by aspartate kinase: M395_02285.
- Pyruvate + L-Aspartate 4-semialdehyde => (2S,4S)-4-Hydroxy-2,3,4,5-tetrahydrodipicolinate. L-Aspartate 4-semialdehyde + Pyruvate <=> (2S,4S)-4-Hydroxy-2,3,4,5-tetrahydrodipicolinate + H2O (R10147, EC 4.3.3.7). Catalysed by 4-hydroxy-tetrahydrodipicolinate synthase: M395_02265.
- (2S,4S)-4-Hydroxy-2,3,4,5-tetrahydrodipicolinate => 2,3,4,5-Tetrahydrodipicolinate. 2,3,4,5-Tetrahydrodipicolinate + NAD+ + H2O <=> (2S,4S)-4-Hydroxy-2,3,4,5-tetrahydrodipicolinate + NADH + H+ (R04198, EC 1.17.1.8). Catalysed by 4-hydroxy-tetrahydrodipicolinate reductase: M395_02270.
- (2S,4S)-4-Hydroxy-2,3,4,5-tetrahydrodipicolinate => 2,3,4,5-Tetrahydrodipicolinate. 2,3,4,5-Tetrahydrodipicolinate + NADP+ + H2O <=> (2S,4S)-4-Hydroxy-2,3,4,5-tetrahydrodipicolinate + NADPH + H+ (R04199, EC 1.17.1.8). Catalysed by 4-hydroxy-tetrahydrodipicolinate reductase: M395_02270.

Other genes on the map
- M395_02280: aspartate-semialdehyde dehydrogenase [K00133; EC 1.2.1.11]
